# Biosynthesis of secondary metabolites - Tsukamurella tyrosinosolvens (part 3 of 3)
KEGG pathway tsm01110
Organism: Tsukamurella tyrosinosolvens (Prokaryotes > Bacteria > Actinomycetota > Tsukamurella)
The steps and any description are KEGG's general ones. This genome's genes are matched to them by orthology.

Further reactions:
* D-Fructose 6-phosphate <=> D-Fructose 1,6-bisphosphate. ATP + D-Fructose 6-phosphate <=> ADP + D-Fructose 1,6-bisphosphate (R00756, EC 2.7.1.11). Catalysed by ATP-dependent phosphofructokinase / diphosphate-dependent phosphofructokinase: ASU32_16195, ASU32_18075.
* D-Fructose 1,6-bisphosphate <=> Glycerone phosphate + D-Glyceraldehyde 3-phosphate (R01068, EC 4.1.2.13). Catalysed by fructose-bisphosphate aldolase, class II: ASU32_02745, ASU32_18060.
* D-Glyceraldehyde 3-phosphate <=> Glycerone phosphate (R01015, EC 5.3.1.1). Catalysed by triosephosphate isomerase (TIM): ASU32_14000.
* D-Glyceraldehyde 3-phosphate <=> 3-Phospho-D-glyceroyl phosphate. D-Glyceraldehyde 3-phosphate + Orthophosphate + NAD+ <=> 3-Phospho-D-glyceroyl phosphate + NADH + H+ (R01061, EC 1.2.1.12). Catalysed by glyceraldehyde 3-phosphate dehydrogenase (phosphorylating): ASU32_14010, ASU32_15275, ASU32_18055.
* D-Glyceraldehyde 3-phosphate + D-Fructose 6-phosphate <=> D-Erythrose 4-phosphate + D-Xylulose 5-phosphate. D-Fructose 6-phosphate + D-Glyceraldehyde 3-phosphate <=> D-Erythrose 4-phosphate + D-Xylulose 5-phosphate (R01067, EC 2.2.1.1). Catalysed by transketolase: ASU32_13930.
* D-Glyceraldehyde 3-phosphate + Sedoheptulose 7-phosphate <=> D-Xylulose 5-phosphate + D-Ribose 5-phosphate. Sedoheptulose 7-phosphate + D-Glyceraldehyde 3-phosphate <=> D-Ribose 5-phosphate + D-Xylulose 5-phosphate (R01641, EC 2.2.1.1). Catalysed by transketolase: ASU32_13930.
* D-Ribose 5-phosphate <=> 5-Phospho-alpha-D-ribose 1-diphosphate. ATP + D-Ribose 5-phosphate <=> AMP + 5-Phospho-alpha-D-ribose 1-diphosphate (R01049, EC 2.7.6.1). Catalysed by ribose-phosphate pyrophosphokinase: ASU32_05495.
* D-Ribose 5-phosphate <=> D-Ribulose 5-phosphate (R01056, EC 5.3.1.6). Catalysed by ribose 5-phosphate isomerase B: ASU32_07970.
* D-Glyceraldehyde 3-phosphate + Sedoheptulose 7-phosphate <=> D-Erythrose 4-phosphate + D-Fructose 6-phosphate. Sedoheptulose 7-phosphate + D-Glyceraldehyde 3-phosphate <=> D-Erythrose 4-phosphate + D-Fructose 6-phosphate (R08575, EC 2.2.1.2). Catalysed by transaldolase: ASU32_13935.
* D-Fructose 6-phosphate <=> D-Fructose 1,6-bisphosphate. D-Fructose 1,6-bisphosphate + H2O <=> D-Fructose 6-phosphate + Orthophosphate (R00762, EC 3.1.3.11). Catalysed by fructose-1,6-bisphosphatase II: ASU32_05955.
* D-Fructose 6-phosphate <=> D-Fructose 1,6-bisphosphate. Diphosphate + D-Fructose 6-phosphate <=> Orthophosphate + D-Fructose 1,6-bisphosphate (R00764, EC 2.7.1.90). Catalysed by ATP-dependent phosphofructokinase / diphosphate-dependent phosphofructokinase: ASU32_16195, ASU32_18075.
* L-2-Aminoadipate <=> 2-Oxoadipate. L-2-Aminoadipate + 2-Oxoglutarate <=> 2-Oxoadipate + L-Glutamate (R01939, EC 2.6.1.39). Catalysed by 2-aminoadipate transaminase: ASU32_18045.
* 2-Oxoadipate <=> Glutaryl-CoA. 2-Oxoadipate + CoA + NAD+ <=> Glutaryl-CoA + CO2 + NADH + H+ (R01933, EC 1.2.1.-). Catalysed by dihydrolipoyl dehydrogenase: ASU32_20960; 2-oxoglutarate dehydrogenase E2 component (dihydrolipoamide succinyltransferase): ASU32_18900.
* Glutaryl-CoA <=> Crotonoyl-CoA. Glutaryl-CoA + Electron-transferring flavoprotein <=> Crotonoyl-CoA + Reduced electron-transferring flavoprotein + CO2 (R02488, EC 1.3.8.6). Catalysed by glutaryl-CoA dehydrogenase: ASU32_07515, ASU32_17335.
* Cephalosporin C <=> (7R)-7-(5-Carboxy-5-oxopentanoyl)aminocephalosporinate. Cephalosporin C + H2O + Oxygen <=> (7R)-7-(5-Carboxy-5-oxopentanoyl)aminocephalosporinate + Ammonia + Hydrogen peroxide (R07400, EC 1.4.3.3). Catalysed by D-amino-acid oxidase: ASU32_19995.
* Indole <=> L-Tryptophan. L-Serine + Indole <=> L-Tryptophan + H2O (R00674, EC 4.2.1.20). Catalysed by tryptophan synthase alpha chain: ASU32_11160; tryptophan synthase beta chain: ASU32_11155; tryptophan synthase beta chain: ASU32_11480.
* Urea <=> Urea-1-carboxylate. ATP + Urea + HCO3- <=> ADP + Orthophosphate + Urea-1-carboxylate (R00774, EC 6.3.4.6). Catalysed by urea/guanidine carboxylase: ASU32_08590.
* Urea-1-carboxylate <=> CO2. Urea-1-carboxylate + H2O <=> 2 CO2 + 2 Ammonia (R00005, EC 3.5.1.54). Catalysed by allophanate hydrolase: ASU32_08595.
* L-Arginine <=> Agmatine. L-Arginine <=> Agmatine + CO2 (R00566, EC 4.1.1.19). Catalysed by arginine decarboxylase: ASU32_16755.
* Agmatine <=> N-Carbamoylputrescine. Agmatine + H2O <=> N-Carbamoylputrescine + Ammonia (R01416, EC 3.5.3.12). Catalysed by agmatine deiminase: ASU32_00850, ASU32_01530, ASU32_09135.
* Propanoyl-CoA <=> (S)-Methylmalonyl-CoA. ATP + Propanoyl-CoA + HCO3- <=> ADP + Orthophosphate + (S)-Methylmalonyl-CoA (R01859, EC 6.4.1.3). Catalysed by acetyl-CoA/propionyl-CoA/long-chain acyl-CoA carboxylase, biotin carboxylase, biotin carboxyl carrier protein: ASU32_17905; propionyl-CoA/long-chain acyl-CoA carboxylase carboxyl transferase subunit: ASU32_17845; acyl-CoA carboxylase epsilon subunit: ASU32_17850.
* Prephenate <=> 3-(4-Hydroxyphenyl)pyruvate. Prephenate + NAD+ <=> 3-(4-Hydroxyphenyl)pyruvate + CO2 + NADH + H+ (R01728, EC 1.3.1.12). Catalysed by prephenate dehydrogenase: ASU32_22865.
* Isocitrate <=> Oxalosuccinate. Isocitrate + NADP+ <=> Oxalosuccinate + NADPH + H+ (R01899, EC 1.1.1.42). Catalysed by isocitrate dehydrogenase: ASU32_12250.
* Oxalosuccinate <=> 2-Oxoglutarate. Oxalosuccinate <=> 2-Oxoglutarate + CO2 (R00268, EC 1.1.1.42). Catalysed by isocitrate dehydrogenase: ASU32_12250.
* (S)-Malate <=> Oxaloacetate. (S)-Malate + Quinone <=> Oxaloacetate + Hydroquinone (R00361, EC 1.1.5.4). Catalysed by malate dehydrogenase (quinone): ASU32_07190, ASU32_09200.
* (S)-Malate <=> Fumarate. (S)-Malate <=> Fumarate + H2O (R01082, EC 4.2.1.2). Catalysed by fumarate hydratase, class I: ASU32_05925; fumarate hydratase, class II: aspA (ASU32_05950).
* D-Glucose 1-phosphate <=> alpha-D-Glucose 6-phosphate (R00959, EC 5.4.2.2). Catalysed by phosphoglucomutase: ASU32_17110.
* alpha-D-Glucose 6-phosphate <=> beta-D-Glucose 6-phosphate (R02739, EC 5.3.1.9). Catalysed by glucose-6-phosphate isomerase: ASU32_04740.
* beta-D-Glucose 6-phosphate <=> D-Glucono-1,5-lactone 6-phosphate. beta-D-Glucose 6-phosphate + NADP+ <=> D-Glucono-1,5-lactone 6-phosphate + NADPH + H+ (R02736, EC 1.1.1.363, 1.1.1.49). Catalysed by glucose-6-phosphate 1-dehydrogenase: ASU32_08965, ASU32_13940.
* D-Glucono-1,5-lactone 6-phosphate <=> 6-Phospho-D-gluconate. D-Glucono-1,5-lactone 6-phosphate + H2O <=> 6-Phospho-D-gluconate (R02035, EC 3.1.1.31). Catalysed by 6-phosphogluconolactonase: ASU32_13950.
* 6-Phospho-D-gluconate <=> D-Ribulose 5-phosphate. 6-Phospho-D-gluconate + NADP+ <=> D-Ribulose 5-phosphate + CO2 + NADPH + H+ (R01528, EC 1.1.1.44). Catalysed by 6-phosphogluconate dehydrogenase: ASU32_00020, ASU32_08555.
* 6-Phospho-D-gluconate <=> D-Ribulose 5-phosphate. 6-Phospho-D-gluconate + NAD+ <=> D-Ribulose 5-phosphate + CO2 + NADH + H+ (R10221, EC 1.1.1.343). Catalysed by 6-phosphogluconate dehydrogenase: ASU32_00020, ASU32_08555.
* beta-D-Glucose 6-phosphate <=> D-Glucono-1,5-lactone 6-phosphate. beta-D-Glucose 6-phosphate + NAD+ <=> D-Glucono-1,5-lactone 6-phosphate + NADH + H+ (R10907, EC 1.1.1.363). Catalysed by glucose-6-phosphate 1-dehydrogenase: ASU32_08965, ASU32_13940.
* alpha-D-Glucose 6-phosphate <=> beta-D-Fructose 6-phosphate (R02740, EC 5.3.1.9). Catalysed by glucose-6-phosphate isomerase: ASU32_04740.
* alpha-D-Glucose 6-phosphate <=> D-Fructose 6-phosphate (R13199, EC 5.3.1.9). Catalysed by glucose-6-phosphate isomerase: ASU32_04740.
* D-Glucose 1-phosphate <=> D-Glucose 6-phosphate (R08639, EC 5.4.2.2). Catalysed by phosphoglucomutase: ASU32_17110.
* D-Glucose 6-phosphate <=> D-Glucose. ATP + D-Glucose <=> ADP + D-Glucose 6-phosphate (R00299, EC 2.7.1.2). Catalysed by glucokinase: ASU32_06360; glucokinase: ASU32_14710.
* D-Gluconic acid <=> 6-Phospho-D-gluconate. ATP + D-Gluconic acid <=> ADP + 6-Phospho-D-gluconate (R01737, EC 2.7.1.12). Catalysed by gluconokinase: ASU32_11560.
* D-Glucose 6-phosphate <=> D-Fructose 6-phosphate (R00771, EC 5.3.1.9). Catalysed by glucose-6-phosphate isomerase: ASU32_04740.
* D-Glucose 6-phosphate <=> 1D-myo-Inositol 3-phosphate (R07324, EC 5.5.1.4). Catalysed by myo-inositol-1-phosphate synthase: ASU32_23770.
* 1D-myo-Inositol 3-phosphate <=> myo-Inositol. 1D-myo-Inositol 3-phosphate + H2O <=> myo-Inositol + Orthophosphate (R01187, EC 3.1.3.25). Catalysed by myo-inositol-1(or 4)-monophosphatase: ASU32_10095, ASU32_11080.
* myo-Inositol <=> 2,4,6/3,5-Pentahydroxycyclohexanone. myo-Inositol + NAD+ <=> 2,4,6/3,5-Pentahydroxycyclohexanone + NADH + H+ (R01183, EC 1.1.1.18). Catalysed by myo-inositol 2-dehydrogenase / D-chiro-inositol 1-dehydrogenase: ASU32_15955, ASU32_16020.
* Starch <=> D-Glucose 1-phosphate. Starch + Orthophosphate <=> Amylose + D-Glucose 1-phosphate (R02111, EC 2.4.1.1). Catalysed by glycogen phosphorylase: ASU32_06355.
* alpha,alpha-Trehalose <=> D-Glucose. alpha,alpha-Trehalose + H2O <=> 2 D-Glucose (R00010, EC 3.2.1.28). Catalysed by alpha,alpha-trehalase: ASU32_15525.
* L-Homoserine <=> O-Succinyl-L-homoserine. Succinyl-CoA + L-Homoserine <=> CoA + O-Succinyl-L-homoserine (R01777, EC 2.3.1.46). Catalysed by homoserine O-acetyltransferase/O-succinyltransferase: ASU32_18325, ASU32_20235; homoserine O-succinyltransferase/O-acetyltransferase: ASU32_08000.
* O-Succinyl-L-homoserine <=> Succinate + L-Cystathionine. O-Succinyl-L-homoserine + L-Cysteine <=> L-Cystathionine + Succinate (R03260, EC 2.5.1.48). Catalysed by cystathionine gamma-synthase: ASU32_05750.
* Succinate <=> Succinyl-CoA. ATP + Succinate + CoA <=> ADP + Orthophosphate + Succinyl-CoA (R00405, EC 6.2.1.5). Catalysed by succinyl-CoA synthetase alpha subunit: ASU32_04915; succinyl-CoA synthetase beta subunit: ASU32_04910.
* Succinate <=> Fumarate. Quinone + Succinate <=> Hydroquinone + Fumarate (R02164, EC 1.3.5.1). Catalysed by succinate dehydrogenase flavoprotein subunit: ASU32_18230; succinate dehydrogenase iron-sulfur subunit: ASU32_18235; succinate dehydrogenase cytochrome b subunit: ASU32_18220; succinate dehydrogenase membrane anchor subunit: ASU32_18225.
* L-Threonine <=> Glycine. L-Threonine <=> Glycine + Acetaldehyde (R00751, EC 4.1.2.48). Catalysed by threonine aldolase: ASU32_00785.
* L-Threonine <=> 2-Oxobutanoate. L-Threonine <=> 2-Oxobutanoate + Ammonia (R00996, EC 4.3.1.19). Catalysed by threonine dehydratase: ASU32_10790.
* beta-Citronellol <=> (R)-(+)-Citronellal. beta-Citronellol + NAD+ <=> (R)-(+)-Citronellal + NADH + H+ (R10125, EC 1.1.1.-). Catalysed by citronellol/citronellal dehydrogenase: ASU32_04060.
* Penicillin <=> Penicilloic acid. Penicillin + H2O <=> Penicilloic acid (R06363, EC 3.5.2.6). Catalysed by beta-lactamase class A: ASU32_22435.
* Fe-coproporphyrin III <=> Coproporphyrin III. Fe-coproporphyrin III + 2 H+ <=> Coproporphyrin III + Fe2+ (R11329, EC 4.99.1.9). Catalysed by protoporphyrin/coproporphyrin ferrochelatase: ASU32_11315.
* Aminofructose 6-phosphate <=> Iminoerythrose 4-phosphate. Aminofructose 6-phosphate + D-Ribose 5-phosphate <=> Iminoerythrose 4-phosphate + Sedoheptulose 7-phosphate (R06590, EC 2.2.1.1). Catalysed by transketolase: ASU32_13930.
* Cadaverine <=> 5-Aminopentanal. Cadaverine + H2O + Oxygen <=> 5-Aminopentanal + Ammonia + Hydrogen peroxide (R06740, EC 1.4.3.21). Catalysed by primary-amine oxidase: ASU32_00825, ASU32_02030.
* AMP <=> ADP. ATP + AMP <=> 2 ADP (R00127, EC 2.7.4.3). Catalysed by adenylate kinase: ASU32_19685.
* IMP <=> 1-(5'-Phosphoribosyl)-5-formamido-4-imidazolecarboxamide. IMP + H2O <=> 1-(5'-Phosphoribosyl)-5-formamido-4-imidazolecarboxamide (R01127, EC 3.5.4.10). Catalysed by phosphoribosylaminoimidazolecarboxamide formyltransferase / IMP cyclohydrolase: ASU32_04945.
* IMP <=> Xanthosine 5'-phosphate. IMP + NAD+ + H2O <=> Xanthosine 5'-phosphate + NADH + H+ (R01130, EC 1.1.1.205). Catalysed by IMP dehydrogenase: ASU32_18490, ASU32_18495.
* Xanthosine 5'-phosphate <=> Xanthine. Xanthosine 5'-phosphate + Diphosphate <=> Xanthine + 5-Phospho-alpha-D-ribose 1-diphosphate (R02142, EC 2.4.2.8). Catalysed by hypoxanthine phosphoribosyltransferase: ASU32_02915.
* Xanthosine 5'-phosphate <=> Xanthosine. Xanthosine 5'-phosphate + H2O <=> Xanthosine + Orthophosphate (R02719, EC 3.1.3.5). Catalysed by 5'-nucleotidase: ASU32_11715; 5'-nucleotidase: ASU32_02860.
* Xanthosine <=> Xanthine. Xanthosine + H2O <=> Xanthine + D-Ribose (R02143, EC 3.2.2.1). Catalysed by purine nucleosidase: ASU32_11545.
* Xanthosine <=> Xanthine. Xanthosine + Orthophosphate <=> Xanthine + alpha-D-Ribose 1-phosphate (R02297, EC 2.4.2.1). Catalysed by purine-nucleoside phosphorylase: ASU32_18155; purine-nucleoside phosphorylase: ASU32_01410.
* L-Asparagine <=> L-Aspartate. L-Asparagine + H2O <=> L-Aspartate + Ammonia (R00485, EC 3.5.1.1). Catalysed by L-asparaginase: ASU32_14455.
* Sulfate <=> Adenylyl sulfate. ATP + Sulfate <=> Diphosphate + Adenylyl sulfate (R00529, EC 2.7.7.4). Catalysed by bifunctional enzyme CysN/CysC: ASU32_04770, ASU32_20495; sulfate adenylyltransferase subunit 1: ASU32_15490; sulfate adenylyltransferase subunit 2: ASU32_04775, ASU32_15485, ASU32_20500.
* L-Asparagine <=> L-Aspartate. ATP + L-Aspartate + L-Glutamine + H2O <=> AMP + Diphosphate + L-Asparagine + L-Glutamate (R00578, EC 6.3.5.4). Catalysed by asparagine synthase (glutamine-hydrolysing): ASU32_14840.
* Ethanol <=> Acetaldehyde. Ethanol + NADP+ <=> Acetaldehyde + NADPH + H+ (R00746, EC 1.1.1.2). Catalysed by alcohol dehydrogenase (NADP+): ASU32_10940.
* Ethanol <=> Acetaldehyde. Ethanol + NAD+ <=> Acetaldehyde + NADH + H+ (R00754, EC 1.1.1.1). Catalysed by S-(hydroxymethyl)glutathione dehydrogenase / alcohol dehydrogenase: ASU32_16265; alcohol dehydrogenase, propanol-preferring: ASU32_18975.
* 5-Phosphoribosylamine <=> 5-Phospho-alpha-D-ribose 1-diphosphate. 5-Phosphoribosylamine + Diphosphate + L-Glutamate <=> L-Glutamine + 5-Phospho-alpha-D-ribose 1-diphosphate + H2O (R01072, EC 2.4.2.14). Catalysed by amidophosphoribosyltransferase: ASU32_20390.
* L-Leucine <=> 4-Methyl-2-oxopentanoate. L-Leucine + 2-Oxoglutarate <=> 4-Methyl-2-oxopentanoate + L-Glutamate (R01090, EC 2.6.1.42). Catalysed by branched-chain amino acid aminotransferase: ASU32_14900.
* Butanoyl-CoA <=> Crotonoyl-CoA. Butanoyl-CoA + FAD <=> FADH2 + Crotonoyl-CoA (R01175, EC 1.3.3.6, 1.3.8.7). Catalysed by acyl-CoA oxidase: ASU32_03510; acyl-CoA dehydrogenase: ASU32_10010, ASU32_14745, ASU32_15775, ASU32_17225, ASU32_23370.
* alpha-D-Glucose <=> beta-D-Glucose (R01602, EC 5.1.3.3). Catalysed by aldose 1-epimerase: ASU32_04550.
* beta-D-Glucose <=> beta-D-Glucose 6-phosphate. ATP + beta-D-Glucose <=> ADP + beta-D-Glucose 6-phosphate (R01600, EC 2.7.1.2). Catalysed by glucokinase: ASU32_06360; glucokinase: ASU32_14710.
* beta-D-Glucose <=> beta-D-Glucose 6-phosphate. Polyphosphate + beta-D-Glucose <=> Polyphosphate + beta-D-Glucose 6-phosphate (R02187, EC 2.7.1.63). Catalysed by polyphosphate glucokinase: ASU32_10090.
* Apo-[acyl-carrier protein] <=> Acyl-carrier protein. CoA + Apo-[acyl-carrier protein] <=> Adenosine 3',5'-bisphosphate + Acyl-carrier protein (R01625, EC 2.7.8.7). Catalysed by holo-[acyl-carrier protein] synthase: ASU32_07440, ASU32_12305; enterobactin synthetase component D / holo-[acyl-carrier protein] synthase: ASU32_09350.
* alpha-D-Glucose <=> alpha-D-Glucose 6-phosphate. ATP + alpha-D-Glucose <=> ADP + alpha-D-Glucose 6-phosphate (R01786, EC 2.7.1.2). Catalysed by glucokinase: ASU32_06360; glucokinase: ASU32_14710.
* (S)-3-Hydroxybutanoyl-CoA <=> Acetoacetyl-CoA. (S)-3-Hydroxybutanoyl-CoA + NAD+ <=> Acetoacetyl-CoA + NADH + H+ (R01975, EC 1.1.1.35). Catalysed by 3-hydroxyacyl-CoA dehydrogenase / enoyl-CoA hydratase / 3-hydroxybutyryl-CoA epimerase: ASU32_01915, ASU32_23720.
* alpha-D-Glucose <=> alpha-D-Glucose 6-phosphate. Polyphosphate + alpha-D-Glucose <=> Polyphosphate + alpha-D-Glucose 6-phosphate (R02189, EC 2.7.1.63). Catalysed by polyphosphate glucokinase: ASU32_10090.
* N-Acetylornithine <=> N-Acetyl-L-glutamate 5-semialdehyde. N-Acetylornithine + 2-Oxoglutarate <=> N-Acetyl-L-glutamate 5-semialdehyde + L-Glutamate (R02283, EC 2.6.1.11). Catalysed by acetylornithine/N-succinyldiaminopimelate aminotransferase: ASU32_12985.
* Prunasin <=> Mandelonitrile. Prunasin + H2O <=> Mandelonitrile + D-Glucose (R02558, EC 3.2.1.21). Catalysed by beta-glucosidase: ASU32_08370.
* Long-chain acyl-CoA <=> Long-chain alcohol. Long-chain acyl-CoA + 2 NADPH + 2 H+ <=> Long-chain alcohol + 2 NADP+ + CoA (R10104, EC 1.2.1.84). Catalysed by alcohol-forming fatty acyl-CoA reductase: ASU32_17535, ASU32_20565.
* Long-chain alcohol <=> Wax ester. Long-chain acyl-CoA + Long-chain alcohol <=> CoA + Wax ester (R13459, EC 2.3.1.75). Catalysed by wax synthase / diacylglycerol O-acyltransferase: ASU32_03535, ASU32_10460, ASU32_17645.
* (R,R)-Butane-2,3-diol <=> (R)-Acetoin. (R,R)-Butane-2,3-diol + NAD+ <=> (R)-Acetoin + NADH + H+ (R02946, EC 1.1.1.4). Catalysed by (R,R)-butanediol dehydrogenase / meso-butanediol dehydrogenase / diacetyl reductase: ASU32_09480; meso-butanediol dehydrogenase / (S,S)-butanediol dehydrogenase / diacetyl reductase: ASU32_13040.
* Prunasin <=> Amygdalin. Prunasin + D-Glucose <=> Amygdalin + H2O (R02985, EC 3.2.1.21). Catalysed by beta-glucosidase: ASU32_08370.
* (S)-3-Hydroxybutanoyl-CoA <=> Crotonoyl-CoA. (S)-3-Hydroxybutanoyl-CoA <=> Crotonoyl-CoA + H2O (R03026, EC 4.2.1.17). Catalysed by enoyl-CoA hydratase: ASU32_16600; 3-hydroxyacyl-CoA dehydrogenase / enoyl-CoA hydratase / 3-hydroxybutyryl-CoA epimerase: ASU32_01915, ASU32_23720.
* (S)-2-Methylbutanoyl-CoA <=> 2-Methylbut-2-enoyl-CoA. (S)-2-Methylbutanoyl-CoA + Acceptor <=> 2-Methylbut-2-enoyl-CoA + Reduced acceptor (R03172, EC 1.3.8.5, 1.3.8.7). Catalysed by acyl-CoA dehydrogenase: ASU32_10010, ASU32_14745, ASU32_15775, ASU32_17225, ASU32_23370; short-chain 2-methylacyl-CoA dehydrogenase: ASU32_04855.
* Links (S)-2-Methylbutanoyl-CoA and CoA. (S)-2-Methylbutanoyl-CoA + Enzyme N6-(dihydrolipoyl)lysine <=> CoA + [Dihydrolipoyllysine-residue (2-methylpropanoyl)transferase] S-(2-methylbutanoyl)dihydrolipoyllysine (R03174, EC 2.3.1.168). Catalysed by 2-oxoisovalerate dehydrogenase E2 component (dihydrolipoyl transacylase): ASU32_14215.
* (S,S)-Butane-2,3-diol <=> (S)-Acetoin. (S,S)-Butane-2,3-diol + NAD+ <=> (S)-Acetoin + NADH + H+ (R03707, EC 1.1.1.76). Catalysed by meso-butanediol dehydrogenase / (S,S)-butanediol dehydrogenase / diacetyl reductase: ASU32_13040.
* 5-Phosphoribosylamine <=> 5'-Phosphoribosylglycinamide. ATP + 5-Phosphoribosylamine + Glycine <=> ADP + Orthophosphate + 5'-Phosphoribosylglycinamide (R04144, EC 6.3.4.13). Catalysed by phosphoribosylamine---glycine ligase: ASU32_20695.
* 5'-Phosphoribosylglycinamide <=> 5'-Phosphoribosyl-N-formylglycinamide. 10-Formyltetrahydrofolate + 5'-Phosphoribosylglycinamide <=> Tetrahydrofolate + 5'-Phosphoribosyl-N-formylglycinamide (R04325, EC 2.1.2.2). Catalysed by phosphoribosylglycinamide formyltransferase 1: ASU32_04940.
* 5'-Phosphoribosyl-N-formylglycinamide <=> 2-(Formamido)-N1-(5'-phosphoribosyl)acetamidine. ATP + 5'-Phosphoribosyl-N-formylglycinamide + L-Glutamine + H2O <=> ADP + Orthophosphate + 2-(Formamido)-N1-(5'-phosphoribosyl)acetamidine + L-Glutamate (R04463, EC 6.3.5.3). Catalysed by phosphoribosylformylglycinamidine synthase subunit PurS: ASU32_20630; phosphoribosylformylglycinamidine synthase subunit PurQ / glutaminase: ASU32_20625; phosphoribosylformylglycinamidine synthase subunit PurL: ASU32_20490.
* 2-(Formamido)-N1-(5'-phosphoribosyl)acetamidine <=> Aminoimidazole ribotide. ATP + 2-(Formamido)-N1-(5'-phosphoribosyl)acetamidine <=> ADP + Orthophosphate + Aminoimidazole ribotide (R04208, EC 6.3.3.1). Catalysed by phosphoribosylformylglycinamidine cyclo-ligase: ASU32_20385.
* Aminoimidazole ribotide <=> 5-Carboxyamino-1-(5-phospho-D-ribosyl)imidazole. ATP + Aminoimidazole ribotide + HCO3- <=> ADP + Orthophosphate + 5-Carboxyamino-1-(5-phospho-D-ribosyl)imidazole (R07404, EC 6.3.4.18). Catalysed by 5-(carboxyamino)imidazole ribonucleotide synthase: ASU32_17815.
* 5-Carboxyamino-1-(5-phospho-D-ribosyl)imidazole <=> 1-(5-Phospho-D-ribosyl)-5-amino-4-imidazolecarboxylate (R07405, EC 5.4.99.18). Catalysed by 5-(carboxyamino)imidazole ribonucleotide mutase: ASU32_17810.
* 1-(5-Phospho-D-ribosyl)-5-amino-4-imidazolecarboxylate <=> 1-(5'-Phosphoribosyl)-5-amino-4-(N-succinocarboxamide)-imidazole. ATP + 1-(5-Phospho-D-ribosyl)-5-amino-4-imidazolecarboxylate + L-Aspartate <=> ADP + Orthophosphate + 1-(5'-Phosphoribosyl)-5-amino-4-(N-succinocarboxamide)-imidazole (R04591, EC 6.3.2.6). Catalysed by phosphoribosylaminoimidazole-succinocarboxamide synthase: ASU32_20675.
* 1-(5'-Phosphoribosyl)-5-amino-4-(N-succinocarboxamide)-imidazole <=> 1-(5'-Phosphoribosyl)-5-amino-4-imidazolecarboxamide. 1-(5'-Phosphoribosyl)-5-amino-4-(N-succinocarboxamide)-imidazole <=> Fumarate + 1-(5'-Phosphoribosyl)-5-amino-4-imidazolecarboxamide (R04559, EC 4.3.2.2). Catalysed by adenylosuccinate lyase: ASU32_20685.
* 1-(5'-Phosphoribosyl)-5-amino-4-imidazolecarboxamide <=> 1-(5'-Phosphoribosyl)-5-formamido-4-imidazolecarboxamide. 10-Formyltetrahydrofolate + 1-(5'-Phosphoribosyl)-5-amino-4-imidazolecarboxamide <=> Tetrahydrofolate + 1-(5'-Phosphoribosyl)-5-formamido-4-imidazolecarboxamide (R04560, EC 2.1.2.3). Catalysed by phosphoribosylaminoimidazolecarboxamide formyltransferase / IMP cyclohydrolase: ASU32_04945.
* 5'-Phosphoribosylglycinamide <=> 5'-Phosphoribosyl-N-formylglycinamide. Formate + ATP + 5'-Phosphoribosylglycinamide <=> ADP + Orthophosphate + 5'-Phosphoribosyl-N-formylglycinamide (R06974, EC 6.3.1.21). Catalysed by phosphoribosylglycinamide formyltransferase 2: ASU32_02795.
* (2S,3S)-3-Hydroxy-2-methylbutanoyl-CoA <=> 2-Methylacetoacetyl-CoA. (2S,3S)-3-Hydroxy-2-methylbutanoyl-CoA + NAD+ <=> 2-Methylacetoacetyl-CoA + NADH + H+ (R04203, EC 1.1.1.35). Catalysed by 3-hydroxyacyl-CoA dehydrogenase / enoyl-CoA hydratase / 3-hydroxybutyryl-CoA epimerase: ASU32_01915, ASU32_23720.
* (2S,3S)-3-Hydroxy-2-methylbutanoyl-CoA <=> 2-Methylbut-2-enoyl-CoA. (2S,3S)-3-Hydroxy-2-methylbutanoyl-CoA <=> 2-Methylbut-2-enoyl-CoA + H2O (R04204, EC 4.2.1.17). Catalysed by enoyl-CoA hydratase: ASU32_16600; 3-hydroxyacyl-CoA dehydrogenase / enoyl-CoA hydratase / 3-hydroxybutyryl-CoA epimerase: ASU32_01915, ASU32_23720.
* 2-Octaprenyl-6-methoxy-1,4-benzoquinone <=> 2-Octaprenyl-3-methyl-6-methoxy-1,4-benzoquinone. 2-Octaprenyl-6-methoxy-1,4-benzoquinone + S-Adenosyl-L-methionine <=> 2-Octaprenyl-3-methyl-6-methoxy-1,4-benzoquinone + S-Adenosyl-L-homocysteine (R04990). Catalysed by demethylmenaquinone methyltransferase / 2-methoxy-6-polyprenyl-1,4-benzoquinol methylase: ASU32_03755.
* meso-2,3-Butanediol <=> (S)-Acetoin. meso-2,3-Butanediol + NAD+ <=> (S)-Acetoin + NADH + H+ (R10504, EC 1.1.1.-). Catalysed by (R,R)-butanediol dehydrogenase / meso-butanediol dehydrogenase / diacetyl reductase: ASU32_09480.
* meso-2,3-Butanediol <=> (R)-Acetoin. meso-2,3-Butanediol + NAD+ <=> (R)-Acetoin + NADH + H+ (R10505, EC 1.1.1.-). Catalysed by meso-butanediol dehydrogenase / (S,S)-butanediol dehydrogenase / diacetyl reductase: ASU32_13040.
* Very-long-chain acyl-CoA <=> Very-long-chain alpha-carboxyacyl-CoA. ATP + Very-long-chain acyl-CoA + HCO3- <=> ADP + Orthophosphate + Very-long-chain alpha-carboxyacyl-CoA (R13256, EC 6.4.1.-). Catalysed by acetyl-CoA/propionyl-CoA/long-chain acyl-CoA carboxylase, biotin carboxylase, biotin carboxyl carrier protein: ASU32_17905; long-chain acyl-CoA carboxylase carboxyl transferase subunit: ASU32_01550; propionyl-CoA/long-chain acyl-CoA carboxylase carboxyl transferase subunit: ASU32_17845; acyl-CoA carboxylase epsilon subunit: ASU32_17850.
* Bilirubin <=> Biliverdin. Bilirubin + Oxidised coenzyme F420-(gamma-Glu)n <=> Biliverdin + Reduced coenzyme F420-(gamma-Glu)n (R12481, EC 1.3.98.-). Catalysed by F420H(2)-dependent biliverdin reductase: ASU32_11860.
* Links Long-chain (3R)-3-hydroxyacyl-[acyl-carrier protein] and Long-chain trans-2-enoyl-[acyl-carrier protein]. Long-chain (3R)-3-hydroxyacyl-[acyl-carrier protein] <=> Long-chain trans-2-enoyl-[acyl-carrier protein] + H2O (R13260, EC 4.2.1.-). Catalysed by meromycolic acid (3R)-3-hydroxyacyl-[acyl-carrier protein] dehydratase HadB: ASU32_03805.
* Links Very-long-chain (3R)-3-hydroxyacyl-[acyl-carrier protein] and Very-long-chain 3-oxoacyl-[acyl-carrier protein]. Very-long-chain (3R)-3-hydroxyacyl-[acyl-carrier protein] + NADP+ <=> Very-long-chain 3-oxoacyl-[acyl-carrier protein] + NADPH + H+ (R13263, EC 1.1.1.-). Catalysed by meromycolic acid 3-oxoacyl-[acyl-carrier protein] reductase: ASU32_11305.
* Links Very-long-chain (3R)-3-hydroxyacyl-[acyl-carrier protein] and Very-long-chain trans-2-enoyl-[acyl-carrier protein]. Very-long-chain (3R)-3-hydroxyacyl-[acyl-carrier protein] <=> Very-long-chain trans-2-enoyl-[acyl-carrier protein] + H2O (R13264, EC 4.2.1.-). Catalysed by meromycolic acid (3R)-3-hydroxyacyl-[acyl-carrier protein] dehydratase HadB: ASU32_03805.
* Links Very-long-chain acyl-[acyl-carrier protein] and Very-long-chain trans-2-enoyl-[acyl-carrier protein]. Very-long-chain acyl-[acyl-carrier protein] + NAD+ <=> Very-long-chain trans-2-enoyl-[acyl-carrier protein] + NADH + H+ (R13265, EC 1.3.1.118). Catalysed by meromycolic acid enoyl-[acyl-carrier protein] reductase: ASU32_11310.
* Meromycolic acid <=> Meromycoloyl-[acp Pks13]. ATP + Meromycolic acid + Acyl-carrier protein <=> AMP + Diphosphate + Meromycoloyl-[acp Pks13] (R13274, EC 6.2.1.-). Catalysed by fatty acyl-AMP ligase FadD32: ASU32_01540.
* Trehalose mycolic-beta-ketoester <=> Trehalose monomycolate. Trehalose monomycolate + NADP+ <=> Trehalose mycolic-beta-ketoester + NADPH + H+ (R13276). Catalysed by mycolic acid reductase: ASU32_07595.
* Trehalose monomycolate <=> Trehalose dimycolate + alpha,alpha-Trehalose. 2 Trehalose monomycolate <=> alpha,alpha-Trehalose + Trehalose dimycolate (R13277, EC 2.3.1.122). Catalysed by diacylglycerol O-acyltransferase / trehalose O-mycolyltransferase / mycolyltransferase Ag85: ASU32_01585, ASU32_01590.
* UDP-glucose <=> D-Glucose 1-phosphate. UTP + D-Glucose 1-phosphate <=> Diphosphate + UDP-glucose (R00289, EC 2.7.7.9). Catalysed by UTP--glucose-1-phosphate uridylyltransferase: ASU32_05125.
* UDP-glucose <=> Amylose. UDP-glucose + Amylose <=> UDP + Amylose (R00292, EC 2.4.1.11). Catalysed by glycogen synthase: ASU32_16520.
* D-Fructose <=> D-Fructose 6-phosphate. ATP + D-Fructose <=> ADP + D-Fructose 6-phosphate (R00760, EC 2.7.1.4). Catalysed by fructokinase: ASU32_02785.
* Sucrose <=> D-Fructose. Sucrose + H2O <=> D-Fructose + D-Glucose (R00801, EC 3.2.1.20). Catalysed by alpha-glucosidase: ASU32_06790, ASU32_07910.
* UDP-glucose <=> alpha,alpha'-Trehalose 6-phosphate. UDP-glucose + alpha-D-Glucose 6-phosphate <=> UDP + alpha,alpha'-Trehalose 6-phosphate (R02737, EC 2.4.1.15). Catalysed by trehalose 6-phosphate synthase: ASU32_20800.
* alpha,alpha'-Trehalose 6-phosphate <=> alpha,alpha-Trehalose. alpha,alpha'-Trehalose 6-phosphate + H2O <=> alpha,alpha-Trehalose + Orthophosphate (R02778, EC 3.1.3.12). Catalysed by trehalose 6-phosphate phosphatase: ASU32_20805.
* (S)-3-Methyl-2-oxopentanoic acid + Enzyme N6-(lipoyl)lysine <=> [Dihydrolipoyllysine-residue (2-methylpropanoyl)transferase] S-(2-methylbutanoyl)dihydrolipoyllysine + CO2 (R04225, EC 1.2.4.4). Catalysed by 2-oxoisovalerate dehydrogenase E1 component subunit alpha: ASU32_14205; 2-oxoisovalerate dehydrogenase E1 component subunit beta: ASU32_14210.
* Prephytoene diphosphate <=> all-trans-Phytoene + Diphosphate (R07270, EC 2.5.1.32). Catalysed by 15-cis-phytoene synthase: ASU32_02540.
* Enzyme N6-(dihydrolipoyl)lysine + NAD+ <=> Enzyme N6-(lipoyl)lysine + NADH + H+ (R07618, EC 1.8.1.4). Catalysed by dihydrolipoyl dehydrogenase: ASU32_20960.
* Long-chain acyl-[acyl-carrier protein] + NAD+ <=> Long-chain trans-2-enoyl-[acyl-carrier protein] + NADH + H+ (R13261, EC 1.3.1.118). Catalysed by meromycolic acid enoyl-[acyl-carrier protein] reductase: ASU32_11310.

Other genes on the map:
* ASU32_09495: hypothetical protein [K10531; EC 1.14.13.195, 1.14.13.196]
* ASU32_21060: hypothetical protein [K10531; EC 1.14.13.195, 1.14.13.196]
* ASU32_11935: 3-oxoacyl-ACP synthase [K11608; EC 2.3.1.301]
* ASU32_00845: hydrolase [K12251; EC 3.5.1.53]
* ASU32_01545: polyketide synthase [K12437]

Modules complete in this genome:
* Valine/isoleucine biosynthesis, pyruvate => valine / 2-oxobutanoate => isoleucine (M00019)
* Shikimate pathway, phosphoenolpyruvate + erythrose-4P => chorismate (M00022)
* Histidine biosynthesis, PRPP => histidine (M00026)
* Pantothenate biosynthesis, valine/L-aspartate => pantothenate (M00119)
* Threonine biosynthesis, aspartate => homoserine => threonine (M00018)
* Lycopene biosynthesis, geranylgeranyl-PP => lycopene (M00097)
* Leucine biosynthesis, 2-oxoisovalerate => 2-oxoisocaproate (M00432)
* Siroheme biosynthesis, glutamyl-tRNA => siroheme (M00846)
* dTDP-L-Rha biosynthesis, Glc-1P => dTDP-L-Rha (M00793)

Related pathways:
* Glycolysis / Gluconeogenesis; Citrate cycle (TCA cycle); Pentose phosphate pathway; Ascorbate and aldarate metabolism; Cutin, suberine and wax biosynthesis; Mycolic acid biosynthesis; Ubiquinone and other terpenoid-quinone biosynthesis; Arginine biosynthesis; Purine metabolism; Alanine, aspartate and glutamate metabolism; Glycine, serine and threonine metabolism; Monobactam biosynthesis; Cysteine and methionine metabolism; Valine, leucine and isoleucine degradation; Valine, leucine and isoleucine biosynthesis; Lysine biosynthesis; Penicillin and cephalosporin biosynthesis; Carbapenem biosynthesis; Histidine metabolism; Tryptophan metabolism; Phenylalanine, tyrosine and tryptophan biosynthesis; Novobiocin biosynthesis; Phosphonate and phosphinate metabolism; Cyanoamino acid metabolism; Starch and sucrose metabolism; Streptomycin biosynthesis; Polyketide sugar unit biosynthesis; Acarbose and validamycin biosynthesis; Glycerophospholipid metabolism; alpha-Linolenic acid metabolism; Glyoxylate and dicarboxylate metabolism; Butanoate metabolism; Riboflavin metabolism; Pantothenate and CoA biosynthesis; Porphyrin metabolism; Terpenoid backbone biosynthesis; Carotenoid biosynthesis; Biosynthesis of various plant secondary metabolites; Biosynthesis of siderophore group nonribosomal peptides; Biosynthesis of vancomycin group antibiotics; Biosynthesis of type II polyketide products; Biosynthesis of enediyne antibiotics
